# Microbial metabolism in diverse environments - Methanoculleus submarinus (part 1 of 2)
KEGG pathway msum01120
Organism: Methanoculleus submarinus (Prokaryotes > Archaea > Methanobacteriota > Methanoculleus)
Projected from a reference pathway through KEGG orthologs, so not all of it need apply to this organism.
Class: Pathway map

2-Oxocarboxylic acid chain extension, 2-oxoglutarate => 2-oxoadipate => 2-oxopimelate => 2-oxosuberate (module M00608, complete in this genome):
1) 2-Oxoglutarate + Acetyl-CoA <=> (R)-2-Hydroxybutane-1,2,4-tricarboxylate. Acetyl-CoA + H2O + 2-Oxoglutarate <=> (R)-2-Hydroxybutane-1,2,4-tricarboxylate + CoA (R00271, EC 2.3.3.14). Catalysed by methanogen homocitrate synthase: OH143_09885.
2) (R)-2-Hydroxybutane-1,2,4-tricarboxylate <=> (Z)-But-1-ene-1,2,4-tricarboxylate. (R)-2-Hydroxybutane-1,2,4-tricarboxylate <=> (Z)-But-1-ene-1,2,4-tricarboxylate + H2O (R03444, EC 4.2.1.114). Catalysed by methanogen homoaconitase large subunit: OH143_09890; methanogen homoaconitase small subunit: OH143_09895.
3) (Z)-But-1-ene-1,2,4-tricarboxylate <=> Homoisocitrate. Homoisocitrate <=> (Z)-But-1-ene-1,2,4-tricarboxylate + H2O (R04371, EC 4.2.1.114). Catalysed by methanogen homoaconitase large subunit: OH143_09890; methanogen homoaconitase small subunit: OH143_09895.
- Alternative to steps 2-3: (R)-2-Hydroxybutane-1,2,4-tricarboxylate <=> Homoisocitrate (R09720, EC 4.2.1.114). Catalysed by methanogen homoaconitase large subunit: OH143_09890; methanogen homoaconitase small subunit: OH143_09895.
4) Homoisocitrate <=> 2-Oxoadipate. Homoisocitrate + NAD+ <=> 2-Oxoadipate + CO2 + NADH + H+ (R01934, EC 1.1.1.87). Catalysed by methanogen homoisocitrate dehydrogenase: OH143_09905.
5) 2-Oxoadipate + Acetyl-CoA <=> (R)-(Homo)2-citrate. 2-Oxoadipate + Acetyl-CoA + H2O <=> (R)-(Homo)2-citrate + CoA (R08331, EC 2.3.3.-). Catalysed by methanogen homocitrate synthase: OH143_09885.
6) (R)-(Homo)2-citrate <=> cis-(Homo)2-aconitate. (R)-(Homo)2-citrate <=> cis-(Homo)2-aconitate + H2O (R10392, EC 4.2.1.114). Catalysed by methanogen homoaconitase large subunit: OH143_09890; methanogen homoaconitase small subunit: OH143_09895.
7) cis-(Homo)2-aconitate <=> (-)-threo-Iso(homo)2-citrate. cis-(Homo)2-aconitate + H2O <=> (-)-threo-Iso(homo)2-citrate (R10393, EC 4.2.1.114). Catalysed by methanogen homoaconitase large subunit: OH143_09890; methanogen homoaconitase small subunit: OH143_09895.
- Alternative to steps 6-7: (R)-(Homo)2-citrate <=> (-)-threo-Iso(homo)2-citrate (R10391, EC 4.2.1.114). Catalysed by methanogen homoaconitase large subunit: OH143_09890; methanogen homoaconitase small subunit: OH143_09895.
8) (-)-threo-Iso(homo)2-citrate <=> 2-Oxopimelate. (-)-threo-Iso(homo)2-citrate + NAD+ <=> 2-Oxopimelate + CO2 + NADH + H+ (R08214, EC 1.1.1.-). Catalysed by methanogen homoisocitrate dehydrogenase: OH143_09905.
9) 2-Oxopimelate + Acetyl-CoA <=> (R)-(Homo)3-citrate. 2-Oxopimelate + Acetyl-CoA + H2O <=> (R)-(Homo)3-citrate + CoA (R08332, EC 2.3.3.-). Catalysed by methanogen homocitrate synthase: OH143_09885.
10) (R)-(Homo)3-citrate <=> cis-(Homo)3-aconitate. (R)-(Homo)3-citrate <=> cis-(Homo)3-aconitate + H2O (R10395, EC 4.2.1.114). Catalysed by methanogen homoaconitase large subunit: OH143_09890; methanogen homoaconitase small subunit: OH143_09895.
11) cis-(Homo)3-aconitate <=> (-)-threo-Iso(homo)3-citrate. cis-(Homo)3-aconitate + H2O <=> (-)-threo-Iso(homo)3-citrate (R10396, EC 4.2.1.114). Catalysed by methanogen homoaconitase large subunit: OH143_09890; methanogen homoaconitase small subunit: OH143_09895.
- Alternative to steps 10-11: (R)-(Homo)3-citrate <=> (-)-threo-Iso(homo)3-citrate (R10394, EC 4.2.1.114). Catalysed by methanogen homoaconitase large subunit: OH143_09890; methanogen homoaconitase small subunit: OH143_09895.
12) (-)-threo-Iso(homo)3-citrate <=> 2-Oxosuberate. (-)-threo-Iso(homo)3-citrate + NAD+ <=> 2-Oxosuberate + CO2 + NADH + H+ (R08215, EC 1.1.1.-). Catalysed by methanogen homoisocitrate dehydrogenase: OH143_09905.

Methanogenesis, CO2 => methane (module M00567, complete in this genome):
1) CO2 <=> Formylmethanofuran. Formylmethanofuran + 2 Oxidized ferredoxin + H2O <=> Methanofuran + 2 Reduced ferredoxin + CO2 + 2 H+ (R03015, EC 1.2.7.12). Catalysed by formylmethanofuran dehydrogenase subunit A: OH143_00155, OH143_08560, OH143_09815; formylmethanofuran dehydrogenase subunit B: OH143_00150, OH143_03370, OH143_08565, OH143_09820; formylmethanofuran dehydrogenase subunit C: OH143_00160, OH143_08555, OH143_09810; formylmethanofuran dehydrogenase subunit D: OH143_00145, OH143_08570, OH143_09825; 4Fe-4S ferredoxin: OH143_09850; 4Fe-4S ferredoxin: OH143_09855; formylmethanofuran dehydrogenase subunit E: OH143_06125, OH143_11955.
2) Formylmethanofuran <=> 5-Formyl-5,6,7,8-tetrahydromethanopterin. Formylmethanofuran + 5,6,7,8-Tetrahydromethanopterin <=> Methanofuran + 5-Formyl-5,6,7,8-tetrahydromethanopterin (R03390, EC 2.3.1.101). Catalysed by formylmethanofuran--tetrahydromethanopterin N-formyltransferase: fhcD (OH143_09860).
3) 5-Formyl-5,6,7,8-tetrahydromethanopterin <=> 5,10-Methenyltetrahydromethanopterin. 5,10-Methenyltetrahydromethanopterin + H2O <=> 5-Formyl-5,6,7,8-tetrahydromethanopterin + H+ (R03464, EC 3.5.4.27). Catalysed by methenyltetrahydromethanopterin cyclohydrolase: mch (OH143_08070), mch (OH143_10070).
4) 5,10-Methenyltetrahydromethanopterin <=> 5,10-Methylenetetrahydromethanopterin. 5,10-Methylenetetrahydromethanopterin + Coenzyme F420 + H+ <=> 5,10-Methenyltetrahydromethanopterin + Reduced coenzyme F420 (R04456, EC 1.5.98.1). Catalysed by methylenetetrahydromethanopterin dehydrogenase: OH143_09530.
5) 5,10-Methylenetetrahydromethanopterin <=> 5-Methyl-5,6,7,8-tetrahydromethanopterin. 5,10-Methylenetetrahydromethanopterin + Reduced coenzyme F420 <=> 5-Methyl-5,6,7,8-tetrahydromethanopterin + Coenzyme F420 (R04464, EC 1.5.98.2). Catalysed by 5,10-methylenetetrahydromethanopterin reductase: OH143_09515.
6) 5-Methyl-5,6,7,8-tetrahydromethanopterin + Coenzyme M => 2-(Methylthio)ethanesulfonate. 5-Methyl-5,6,7,8-tetrahydromethanopterin + Coenzyme M + 2 Sodium cation(side 1) <=> 5,6,7,8-Tetrahydromethanopterin + 2-(Methylthio)ethanesulfonate + 2 Sodium cation(side 2) (R04347, EC 7.2.1.4). Catalysed by tetrahydromethanopterin S-methyltransferase subunit A: mtrA (OH143_09750), mtrA (OH143_09760); tetrahydromethanopterin S-methyltransferase subunit B: mtrB (OH143_09765); tetrahydromethanopterin S-methyltransferase subunit C: mtrC (OH143_09770); tetrahydromethanopterin S-methyltransferase subunit D: mtrD (OH143_09775); tetrahydromethanopterin S-methyltransferase subunit E: mtrE (OH143_09780); tetrahydromethanopterin S-methyltransferase subunit F: OH143_09755; tetrahydromethanopterin S-methyltransferase subunit H: mtrH (OH143_09745).
7) 2-(Methylthio)ethanesulfonate + Coenzyme B <=> Methane + Coenzyme M 7-mercaptoheptanoylthreonine-phosphate heterodisulfide. Coenzyme B + 2-(Methylthio)ethanesulfonate <=> Coenzyme M 7-mercaptoheptanoylthreonine-phosphate heterodisulfide + Methane (R04541, EC 2.8.4.1). Catalysed by methyl-coenzyme M reductase alpha subunit: mcrA (OH143_08590), mcrA (OH143_09785); methyl-coenzyme M reductase beta subunit: mcrB (OH143_08575), mcrB (OH143_09805); methyl-coenzyme M reductase gamma subunit: mcrG (OH143_08585), mcrG (OH143_09790).
8) Coenzyme M 7-mercaptoheptanoylthreonine-phosphate heterodisulfide <=> Coenzyme B + Coenzyme M. Coenzyme B + Coenzyme M + 2 Oxidized ferredoxin <=> Coenzyme M 7-mercaptoheptanoylthreonine-phosphate heterodisulfide + 2 Reduced ferredoxin + 2 H+ (R11931, EC 1.8.7.3). Catalysed by heterodisulfide reductase subunit A2: OH143_02685, OH143_09835; heterodisulfide reductase subunit B2: hdrB (OH143_09840); heterodisulfide reductase subunit C2: hdrC (OH143_09845). Alternatively: Coenzyme B + Coenzyme M + 2 Coenzyme F420 + 2 Reduced ferredoxin + 2 H+ <=> Coenzyme M 7-mercaptoheptanoylthreonine-phosphate heterodisulfide + 2 Reduced coenzyme F420 + 2 Oxidized ferredoxin (R11928, EC 1.8.98.4). Catalysed by heterodisulfide reductase subunit A2: OH143_02685, OH143_09835; heterodisulfide reductase subunit B2: hdrB; heterodisulfide reductase subunit C2: hdrC. Alternatively: Coenzyme B + Coenzyme M + 2 Reduced ferredoxin + 2 H+ <=> Coenzyme M 7-mercaptoheptanoylthreonine-phosphate heterodisulfide + 2 Oxidized ferredoxin + 2 Hydrogen (R11943, EC 1.8.98.5). Catalysed by heterodisulfide reductase subunit A2: OH143_02685, OH143_09835; heterodisulfide reductase subunit B2: hdrB; heterodisulfide reductase subunit C2: hdrC; F420-non-reducing hydrogenase large subunit: OH143_11760; F420-non-reducing hydrogenase iron-sulfur subunit: OH143_09830; F420-non-reducing hydrogenase small subunit: OH143_11765. Alternatively: Coenzyme B + Coenzyme M + 2 Reduced ferredoxin + 2 CO2 + 2 H+ <=> Coenzyme M 7-mercaptoheptanoylthreonine-phosphate heterodisulfide + 2 Oxidized ferredoxin + 2 Formate (R11944, EC 1.8.98.6). Catalysed by formate dehydrogenase (coenzyme F420) beta subunit: OH143_01115, OH143_01125, OH143_02325, OH143_11945; heterodisulfide reductase subunit A2: OH143_02685, OH143_09835; heterodisulfide reductase subunit B2: hdrB; heterodisulfide reductase subunit C2: hdrC; F420-non-reducing hydrogenase iron-sulfur subunit: OH143_09830; formate dehydrogenase (coenzyme F420) alpha subunit: fdhF (OH143_01120), fdhF (OH143_01130), fdhF (OH143_02330), fdhF (OH143_11950).

Incomplete reductive citrate cycle, acetyl-CoA => oxoglutarate (module M00620, complete in this genome):
1) Acetyl-CoA <=> Pyruvate. 2 Reduced ferredoxin + Acetyl-CoA + CO2 + 2 H+ <=> 2 Oxidized ferredoxin + Pyruvate + CoA (R01196, EC 1.2.7.1, 1.2.7.11). Catalysed by pyruvate ferredoxin oxidoreductase alpha subunit: porA (OH143_05870), porA (OH143_10265); pyruvate ferredoxin oxidoreductase beta subunit: OH143_05865, OH143_10270; pyruvate ferredoxin oxidoreductase delta subunit: OH143_05880, OH143_10260; pyruvate ferredoxin oxidoreductase gamma subunit: OH143_05875, OH143_10255; 2-oxoglutarate/2-oxoacid ferredoxin oxidoreductase subunit alpha: OH143_04425, OH143_10935; 2-oxoglutarate/2-oxoacid ferredoxin oxidoreductase subunit beta: OH143_04430, OH143_10930.
2) Pyruvate <=> Oxaloacetate. ATP + Pyruvate + HCO3- <=> ADP + Orthophosphate + Oxaloacetate (R00344, EC 6.4.1.1). Catalysed by pyruvate carboxylase subunit A: OH143_02430; pyruvate carboxylase subunit B: oadA (OH143_02435).
3) Oxaloacetate <=> (S)-Malate. (S)-Malate + NAD+ <=> Oxaloacetate + NADH + H+ (R00342, EC 1.1.1.37). Catalysed by malate dehydrogenase: OH143_06495, OH143_10695.
4) (S)-Malate <=> Fumarate. (S)-Malate <=> Fumarate + H2O (R01082, EC 4.2.1.2). Catalysed by fumarate hydratase subunit alpha: OH143_10950; fumarate hydratase subunit beta: OH143_10945.
5) Fumarate <=> Succinate. Fumarate + Coenzyme M + Coenzyme B <=> Succinate + Coenzyme M 7-mercaptoheptanoylthreonine-phosphate heterodisulfide (R10660, EC 1.3.4.1). Catalysed by fumarate reductase (CoM/CoB) subunit A: OH143_07850; fumarate reductase (CoM/CoB) subunit B: OH143_07845.
6) Succinate <=> Succinyl-CoA. ATP + Succinate + CoA <=> ADP + Orthophosphate + Succinyl-CoA (R00405, EC 6.2.1.5). Catalysed by succinyl-CoA synthetase alpha subunit: sucD (OH143_10915); succinyl-CoA synthetase beta subunit: OH143_10920.
7) Succinyl-CoA <=> 2-Oxoglutarate. 2 Reduced ferredoxin + Succinyl-CoA + CO2 + 2 H+ <=> 2 Oxidized ferredoxin + 2-Oxoglutarate + CoA (R01197, EC 1.2.7.11, 1.2.7.3). Catalysed by 2-oxoglutarate/2-oxoacid ferredoxin oxidoreductase subunit alpha: OH143_04425, OH143_10935; 2-oxoglutarate/2-oxoacid ferredoxin oxidoreductase subunit beta: OH143_04430, OH143_10930; 2-oxoglutarate ferredoxin oxidoreductase subunit delta: OH143_10940; 2-oxoglutarate ferredoxin oxidoreductase subunit gamma: OH143_10925.

F420 biosynthesis, archaea (module M00378, complete in this genome):
1) 5-Amino-6-(1-D-ribitylamino)uracil <=> 5-Amino-5-(4-hydroxybenzyl)-6-(D-ribitylimino)-5,6-dihydrouracil. 5-Amino-6-(1-D-ribitylamino)uracil + L-Tyrosine + S-Adenosyl-L-methionine <=> 5-Amino-5-(4-hydroxybenzyl)-6-(D-ribitylimino)-5,6-dihydrouracil + Iminoglycine + L-Methionine + 5'-Deoxyadenosine (R12161, EC 2.5.1.147). Catalysed by 5-amino-6-(D-ribitylamino)uracil---L-tyrosine 4-hydroxyphenyl transferase: cofH (OH143_07020), cofH (OH143_07030).
2) 5-Amino-5-(4-hydroxybenzyl)-6-(D-ribitylimino)-5,6-dihydrouracil <=> 7,8-Didemethyl-8-hydroxy-5-deazariboflavin. 5-Amino-5-(4-hydroxybenzyl)-6-(D-ribitylimino)-5,6-dihydrouracil + S-Adenosyl-L-methionine <=> 7,8-Didemethyl-8-hydroxy-5-deazariboflavin + Ammonia + L-Methionine + 5'-Deoxyadenosine (R12162, EC 4.3.1.32). Catalysed by 7,8-didemethyl-8-hydroxy-5-deazariboflavin synthase: cofG (OH143_03440).
3) New starting compound: (2S)-2-Phospholactate <=> (2S)-Lactyl-2-diphospho-5'-guanosine. (2S)-2-Phospholactate + GTP <=> (2S)-Lactyl-2-diphospho-5'-guanosine + Diphosphate (R09397, EC 2.7.7.68). Catalysed by 2-phospho-L-lactate/phosphoenolpyruvate guanylyltransferase: cofC (OH143_03435).
4) (2S)-Lactyl-2-diphospho-5'-guanosine + 7,8-Didemethyl-8-hydroxy-5-deazariboflavin <=> Coenzyme F420-0. 7,8-Didemethyl-8-hydroxy-5-deazariboflavin + (2S)-Lactyl-2-diphospho-5'-guanosine <=> Coenzyme F420-0 + GMP (R09398, EC 2.7.8.28). Catalysed by LPPG:FO 2-phospho-L-lactate transferase: OH143_05005, cofD (OH143_05010).
5) Coenzyme F420-0 <=> Coenzyme F420-1. Coenzyme F420-0 + GTP + L-Glutamate <=> Coenzyme F420-1 + GDP + Orthophosphate (R09399, EC 6.3.2.31). Catalysed by coenzyme F420-0:L-glutamate ligase / coenzyme F420-1:gamma-L-glutamate ligase: OH143_00185.
6) Coenzyme F420-1 <=> Coenzyme F420. Coenzyme F420-1 + GTP + L-Glutamate <=> Coenzyme F420 + GDP + Orthophosphate (R09400, EC 6.3.2.34). Catalysed by coenzyme F420-0:L-glutamate ligase / coenzyme F420-1:gamma-L-glutamate ligase: OH143_00185.

Pentose phosphate pathway, archaea, fructose-6P => ribose-5P (module M00580, complete in this genome):
1) D-Fructose 6-phosphate <=> D-arabino-Hex-3-ulose 6-phosphate. D-arabino-Hex-3-ulose 6-phosphate <=> D-Fructose 6-phosphate (R05339, EC 5.3.1.27). Catalysed by 6-phospho-3-hexuloisomerase: hxlB (OH143_01745), OH143_10250; 3-hexulose-6-phosphate synthase / 6-phospho-3-hexuloisomerase: OH143_10440.
2) D-arabino-Hex-3-ulose 6-phosphate <=> D-Ribulose 5-phosphate. D-Ribulose 5-phosphate + Formaldehyde <=> D-arabino-Hex-3-ulose 6-phosphate (R05338, EC 4.1.2.43). Catalysed by bifunctional enzyme Fae/Hps: OH143_12150; 3-hexulose-6-phosphate synthase / 6-phospho-3-hexuloisomerase: OH143_10440.
3) D-Ribulose 5-phosphate <=> D-Ribose 5-phosphate. D-Ribose 5-phosphate <=> D-Ribulose 5-phosphate (R01056, EC 5.3.1.6). Catalysed by ribose 5-phosphate isomerase A: rpiA (OH143_01155).

Reductive pentose phosphate cycle (Calvin cycle) (module M00165, partly present):
1) CO2 + D-Ribulose 1,5-bisphosphate <=> 3-Phospho-D-glycerate. D-Ribulose 1,5-bisphosphate + CO2 + H2O <=> 2 3-Phospho-D-glycerate (R00024, EC 4.1.1.39). Catalysed by ribulose-bisphosphate carboxylase large chain: rbcL (OH143_00860).
2) 3-Phospho-D-glycerate <=> 3-Phospho-D-glyceroyl phosphate. ATP + 3-Phospho-D-glycerate <=> ADP + 3-Phospho-D-glyceroyl phosphate (R01512, EC 2.7.2.3). Catalysed by phosphoglycerate kinase: OH143_08220, OH143_11365.
3) 3-Phospho-D-glyceroyl phosphate <=> D-Glyceraldehyde 3-phosphate. D-Glyceraldehyde 3-phosphate + Orthophosphate + NAD+ <=> 3-Phospho-D-glyceroyl phosphate + NADH + H+ (R01061, EC 1.2.1.59). Catalysed by glyceraldehyde-3-phosphate dehydrogenase (NAD(P)+) (phosphorylating): OH143_06760. Alternatively: D-Glyceraldehyde 3-phosphate + Orthophosphate + NADP+ <=> 3-Phospho-D-glyceroyl phosphate + NADPH + H+ (R01063, EC 1.2.1.59). Catalysed by glyceraldehyde-3-phosphate dehydrogenase (NAD(P)+) (phosphorylating): OH143_06760.
4) D-Glyceraldehyde 3-phosphate <=> Glycerone phosphate (R01015, EC 5.3.1.1). Catalysed by triosephosphate isomerase (TIM): tpiA (OH143_00690).
5) D-Glyceraldehyde 3-phosphate + Glycerone phosphate <=> D-Fructose 1,6-bisphosphate. D-Fructose 1,6-bisphosphate <=> Glycerone phosphate + D-Glyceraldehyde 3-phosphate (R01068, EC 4.1.2.13). Catalysed by fructose 1,6-bisphosphate aldolase/phosphatase: fbp (OH143_02035); fructose-bisphosphate aldolase / 6-deoxy-5-ketofructose 1-phosphate synthase: OH143_01060; fructose-bisphosphate aldolase / 2-amino-3,7-dideoxy-D-threo-hept-6-ulosonate synthase: OH143_00745, OH143_00750.
6) D-Fructose 1,6-bisphosphate <=> D-Fructose 6-phosphate. D-Fructose 1,6-bisphosphate + H2O <=> D-Fructose 6-phosphate + Orthophosphate (R00762, EC 3.1.3.11). Catalysed by fructose 1,6-bisphosphate aldolase/phosphatase: fbp.
7) D-Fructose 6-phosphate + D-Glyceraldehyde 3-phosphate <=> D-Erythrose 4-phosphate + D-Xylulose 5-phosphate. Reaction R01067. No gene is listed for this step.
8) D-Erythrose 4-phosphate + Glycerone phosphate <=> Sedoheptulose 1,7-bisphosphate. Reaction R01829. No gene is listed for this step.
9) From the product of step 7: D-Erythrose 4-phosphate + D-Fructose 6-phosphate <=> Sedoheptulose 7-phosphate + D-Glyceraldehyde 3-phosphate. Reaction R08575. No gene is listed for this step.
10) From the product of step 8: Sedoheptulose 1,7-bisphosphate <=> Sedoheptulose 7-phosphate. Reaction R01845. No gene is listed for this step.
11) Sedoheptulose 7-phosphate + D-Glyceraldehyde 3-phosphate <=> D-Ribose 5-phosphate + D-Xylulose 5-phosphate. Reaction R01641. No gene is listed for this step.
12) D-Ribose 5-phosphate <=> D-Ribulose 5-phosphate. Reaction R01056 (rpiA), as in step 3 of module M00580.
13) From the product of step 11: D-Xylulose 5-phosphate <=> D-Ribulose 5-phosphate. Reaction R01529. No gene is listed for this step.
14) D-Ribulose 5-phosphate <=> D-Ribulose 1,5-bisphosphate. ATP + D-Ribulose 5-phosphate <=> ADP + D-Ribulose 1,5-bisphosphate (R01523, EC 2.7.1.19). Catalysed by phosphoribulokinase: OH143_03930.

Coenzyme F430 biosynthesis, sirohydrochlorin => coenzyme F430 (module M00836, partly present):
1) Sirohydrochlorin <=> Nickel-sirohydrochlorin. Sirohydrochlorin + Nickel(2+) <=> Nickel-sirohydrochlorin + 2 H+ (R11626, EC 4.99.1.11). Catalysed by sirohydrochlorin cobalto/nickelchelatase: cfbA (OH143_02885).
2) Nickel-sirohydrochlorin <=> Nickel-sirohydrochlorin a,c-diamide. Nickel-sirohydrochlorin + 2 ATP + 2 L-Glutamine + 2 H2O <=> Nickel-sirohydrochlorin a,c-diamide + 2 ADP + 2 L-Glutamate + 2 Orthophosphate (R11627, EC 6.3.5.12). Catalysed by Ni-sirohydrochlorin a,c-diamide synthase: cfbB (OH143_02900).
3) Nickel-sirohydrochlorin a,c-diamide <=> 15,17(3)-Seco-F430-17(3)-acid. ATP + Nickel-sirohydrochlorin a,c-diamide + 3 Reduced acceptor + H2O <=> ADP + Orthophosphate + 15,17(3)-Seco-F430-17(3)-acid + 3 Acceptor (R11628, EC 6.3.3.7). Catalysed by Ni-sirohydrochlorin a,c-diamide reductive cyclase subunit CfbD: cfbD (OH143_02895).
4) 15,17(3)-Seco-F430-17(3)-acid <=> Coenzyme F430. 15,17(3)-Seco-F430-17(3)-acid + ATP <=> Coenzyme F430 + ADP + Orthophosphate (R11629, EC 6.4.1.9). Catalysed by coenzyme F430 synthetase: cfbE (OH143_02890).

Further reactions:
- Acetoacetyl-CoA <=> Acetyl-CoA. 2 Acetyl-CoA <=> CoA + Acetoacetyl-CoA (R00238, EC 2.3.1.9). Catalysed by acetyl-CoA C-acetyltransferase: OH143_06080.
- 2-Hydroxymuconate <=> gamma-Oxalocrotonate (R03966, EC 5.3.2.6). Catalysed by 4-oxalocrotonate tautomerase: OH143_05205.
- 2-Hydroxy-5-methyl-cis,cis-muconate <=> 2-Oxo-5-methyl-cis-muconate (R05389, EC 5.3.2.6). Catalysed by 4-oxalocrotonate tautomerase: OH143_05205.
- Pyruvate <=> Phosphoenolpyruvate. ATP + Pyruvate + H2O <=> AMP + Phosphoenolpyruvate + Orthophosphate (R00199, EC 2.7.9.2). Catalysed by pyruvate, water dikinase: ppsA (OH143_03495).
- 2-Oxoglutarate <=> L-Glutamate. L-Glutamate + NADP+ + H2O <=> 2-Oxoglutarate + Ammonia + NADPH + H+ (R00248, EC 1.4.1.13). Catalysed by glutamate synthase (NADPH) small chain: gltA (OH143_00635).
- Glycine <=> L-Serine. 5,10-Methylenetetrahydrofolate + Glycine + H2O <=> Tetrahydrofolate + L-Serine (R00945, EC 2.1.2.1). Catalysed by glycine hydroxymethyltransferase: OH143_03415.
